Fatty Acid Degradation in an organism or community that the file does not name
Subsystem of Bordetella_SEED_model (BioSystemsUM/merlinv4_paper), a genome-scale metabolic model of an organism or community that the file does not name. It holds 6 reactions and 29 genes.
The model file names no subsystems; reactions are grouped by the subsystem or pathway that their identifiers have in BiGG, VMH, KEGG or MetaCyc, so a group may be only a fragment of its pathway.

- NAD + (S)-3-Hydroxybutyryl-CoA ⇌ NADH + H+ + Acetoacetyl-CoA in the cytosol_0. (S)-3-Hydroxybutanoyl-CoA:NAD+ oxidoreductase (EC 1.1.1.211, 1.1.1.35), encoded by ((BP2770 or BP0669 or BP2038) and unknown gene) or (BP2038 or BP0669 or BP2770).
- 2 Acetyl-CoA ⇌ CoA + Acetoacetyl-CoA in the cytosol_0. Acetyl-CoA:acetyl-CoA C-acetyltransferase (EC 2.3.1.9), encoded by (BP0668 or BP2059 or BP0447) or (BP2557 or BP0332 or BP0668 or BP0636 or BP2059 or BP0637 or BP2759).
- FAD + H+ + Glutaryl-CoA ⇌ CO2 + Crotonyl-CoA + FADH2 in the cytosol_0. Glutaryl-CoA:(acceptor) 2,3-oxidoreductase (decarboxylating) (EC 1.3.99.7), encoded by BP1537.
- (S)-3-Hydroxybutyryl-CoA ⇌ H2O + Crotonyl-CoA in the cytosol_0. (S)-3-Hydroxybutanoyl-CoA hydro-lyase (EC 4.2.1.-, 4.2.1.17, 4.2.1.55), encoded by BP3317 or BP3848 or BP0145 or BP0309 or BP1782 or BP3305 or BP0417 or BP1808 or BP0029 or BP0635 or BP3304 or BP2093 or BP0669 or BP3844 or BP2550 or BP3198.
- NAD + 1-Alcohol ⇌ NADH + H+ + RCHO in the cytosol_0. primary_alcohol:NAD+ oxidoreductase (EC 1.1.1.1, 1.1.1.71), encoded by BP2601 or BP2820.
- (S)-3-Hydroxybutyryl-CoA ⇌ (R)-3-Hydroxybutanoyl-CoA in the cytosol_0. (S)-3-Hydroxybutanoyl-CoA 3-epimerase (EC 5.1.2.3), encoded by BP0669 or BP0669.

Genes: BP2770, BP0669, BP2038, BP0668, BP2059, BP0447, BP2557, BP0332, BP0636, BP0637, BP2759, BP1537, BP2601, BP2820, BP3317, BP3848, BP0145, BP0309, BP1782, BP3305, BP0417, BP1808, BP0029, BP0635, BP3304, BP2093, BP3844, BP2550, BP3198